Flavonoid, isoflavonoid, and polyphenol metabolism in Campylobacter jejuni subsp jejuni 1893
Subsystem of AGORA2 Campylobacter jejuni subsp jejuni 1893, a genome-scale metabolic model of Campylobacter jejuni subsp jejuni 1893, version 2.01. It holds 15 reactions and 10 genes.

- gamma-Coniceine + NADPH ⇌ Coniine + NADP+ in the cytosol. Gamma-Coniceine reductase, encoded by WP_002851452.1.
- Caffeoyl-CoA + Pelargonidin 3,5-di-beta-D-glucoside ⇌ CoA + H+ + Pelargonidin 3-glucoside 5-caffeoylglucoside in the cytosol. hydroxycinnamoyl-CoA:anthocyanidin 3,5-diglucoside 5-O-glucoside-6-O-hydroxycinnamoyltransferase, encoded by CJE79_RS07605.
- Caffeoyl-CoA + Delphinidin 3,5-diglucoside ⇌ CoA + Delphinidin 3-glucoside 5-caffoyl-glucoside + H+ in the cytosol. hydroxycinnamoyl-CoA:anthocyanidin 3,5-diglucoside 5-O-glucoside-6-O-hydroxycinnamoyltransferase, encoded by CJE79_RS07605.
- 4-coumaroyl-CoA(4-) + Pelargonidin 3,5-di-beta-D-glucoside ⇌ Pelargonidin 3-O-beta-D-glucoside 5-O-(6-coumaroyl-beta-D-glucoside) + CoA in the cytosol. hydroxycinnamoyl-CoA:anthocyanidin 3,5-diglucoside 5-O-glucoside-6-O-hydroxycinnamoyltransferase, encoded by CJE79_RS07605.
- 4-coumaroyl-CoA(4-) + Delphinidin 3,5-diglucoside ⇌ Delphinidin 3-O-beta-D-glucoside 5-O-(6-coumaroyl-beta-D-glucoside) + CoA in the cytosol. hydroxycinnamoyl-CoA:anthocyanidin 3,5-diglucoside 5-O-glucoside-6-O-hydroxycinnamoyltransferase, encoded by CJE79_RS07605.
- Caffeoyl-CoA + Cyanin ⇌ Cyanidin 3-glucoside 5-caffeoylglucoside + CoA + H+ in the cytosol. hydroxycinnamoyl-CoA:anthocyanidin 3,5-diglucoside 5-O-glucoside-6-O-hydroxycinnamoyltransferase, encoded by CJE79_RS07605.
- 4-coumaroyl-CoA(4-) + Cyanin ⇌ Cyanidin 3-O-beta-D-glucoside 5-O-(6-coumaroyl-beta-D-glucoside) + CoA in the cytosol. hydroxycinnamoyl-CoA:anthocyanidin 3,5-diglucoside 5-O-glucoside-6-O-hydroxycinnamoyltransferase, encoded by CJE79_RS07605.
- anthranilate + Malonyl-CoA ⇌ CoA + N-Malonylanthranilate in the cytosol. Malonyl-CoA:anthranilate N-malonyltransferase, encoded by WP_002919678.1 or CJE79_RS01140.
- 16-Methoxy-2,3-dihydro-3-hydroxytabersonine + S-Adenosyl-L-methionine ⇌ S-Adenosyl-L-homocysteine + Deacetoxyvindoline + H+ in the cytosol. S-adenosyl-L-methionine:16-methoxy-2,3-dihydro-3-hydroxytabersonine N-methyltransferase, encoded by CJE79_RS01070 or WP_002783229.1.
- S-Adenosyl-L-methionine + Apigenin ⇌ Acacetin + S-Adenosyl-L-homocysteine + H+ in the cytosol. S-Adenosyl-L-methionine:5,7,4-trihydroxyflavone 4-O-methyltransferase, encoded by CJE79_RS02570.
- NAD+ + (R)-Mandelate ⇌ Benzoylformate + H+ + NADH in the cytosol. (R)-mandelate:NAD+ 2-oxidoreductase, encoded by WP_002868665.1 or CJE79_RS04995.
- H2O + NAD+ + (R)-(+)-Citronellal ⇌ Citronellate + 2 H+ + NADH in the cytosol. (R)-(+)-Citronellal:NAD+ Oxidoreductase, encoded by WP_002868665.1 or CJE79_RS04995.
- H2O + NAD+ + (S)-3,7-Dimethyloct-6-enal ⇌ Citronellate + 2 H+ + NADH in the cytosol. (S)-(-)-Citronellal:NAD+ Oxidoreductase, encoded by CJE79_RS04995 or WP_002868665.1.
- Violaxanthin ⇌ Neoxanthin in the cytosol. violaxanthin-neoxanthin isomerase (epoxide-opening), encoded by WP_002852934.1.
- 9-cis-Neoxanthin ⇌ 9-cis-Violaxanthin in the cytosol. violaxanthin-neoxanthin isomerase (epoxide-opening), encoded by WP_002852934.1.